Phosphatidylcholine Biosynthesis PC(18:4(6Z,9Z,12Z,15Z)/20:3(5Z,8Z,11Z)) (SMP0080698, PW081714)

Organism: Bos taurus
Category: Metabolite Pathway / Metabolic
Propagated by homology from SMP0014549

Steps
1. PS(18:4(6Z,9Z,12Z,15Z)/20:3(5Z,8Z,11Z)) => PE(18:4(6Z,9Z,12Z,15Z)/20:3(5Z,8Z,11Z)) + Carbon dioxide; enzyme: Phosphatidylserine decarboxylase proenzyme, mitochondrial (PISD)
2. Transport: PE(18:4(6Z,9Z,12Z,15Z)/20:3(5Z,8Z,11Z)) [Mitochondrial Inner Membrane] => PE(18:4(6Z,9Z,12Z,15Z)/20:3(5Z,8Z,11Z)) [Mitochondrial membrane]
3. Transport: PE(18:4(6Z,9Z,12Z,15Z)/20:3(5Z,8Z,11Z)) [Endoplasmic Reticulum Membrane] => PE(18:4(6Z,9Z,12Z,15Z)/20:3(5Z,8Z,11Z)) [Mitochondrial membrane]
4. PE(18:4(6Z,9Z,12Z,15Z)/20:3(5Z,8Z,11Z)) + S-Adenosylmethionine => S-Adenosylhomocysteine + PE-NMe(18:4(6Z,9Z,12Z,15Z)/20:3(5Z,8Z,11Z)); enzyme: Phosphatidylethanolamine N-methyltransferase (PEMT)
5. PE-NMe(18:4(6Z,9Z,12Z,15Z)/20:3(5Z,8Z,11Z)) + S-Adenosylmethionine => PE-NMe2(18:4(6Z,9Z,12Z,15Z)/20:3(5Z,8Z,11Z)) + S-Adenosylhomocysteine; enzyme: Phosphatidylethanolamine N-methyltransferase (PEMT); EC 2.1.1.71
6. PE-NMe2(18:4(6Z,9Z,12Z,15Z)/20:3(5Z,8Z,11Z)) + S-Adenosylmethionine => S-Adenosylhomocysteine + PC(18:4(6Z,9Z,12Z,15Z)/20:3(5Z,8Z,11Z)); enzyme: Phosphatidylethanolamine N-methyltransferase (PEMT); EC 2.1.1.71
7. Transport: PC(18:4(6Z,9Z,12Z,15Z)/20:3(5Z,8Z,11Z)) [Endoplasmic Reticulum Membrane] => PC(18:4(6Z,9Z,12Z,15Z)/20:3(5Z,8Z,11Z)) [Mitochondrial membrane]
8. Ethanolamine + Adenosine triphosphate => Adenosine diphosphate + Hydrogen Ion + O-Phosphoethanolamine; enzyme: Choline kinase alpha (CHKA); EC 2.7.1.82
9. Cytidine triphosphate + O-Phosphoethanolamine => CDP-Ethanolamine + Pyrophosphate; enzyme: Ethanolamine-phosphate cytidylyltransferase (PCYT2); EC 2.7.7.14
10. CDP-Ethanolamine + DG(18:4(6Z,9Z,12Z,15Z)/20:3(5Z,8Z,11Z)/0:0) => Cytidine monophosphate + PE(18:4(6Z,9Z,12Z,15Z)/20:3(5Z,8Z,11Z)); enzyme: Ethanolaminephosphotransferase 1 (SELENOI)
11. Choline + Adenosine triphosphate => Adenosine diphosphate + Phosphorylcholine; enzyme: Choline kinase alpha (CHKA)
12. Cytidine triphosphate + Phosphorylcholine => CDP-Choline + Pyrophosphate; enzyme: Ethanolamine-phosphate cytidylyltransferase (PCYT2); EC 2.7.7.15
13. CDP-Choline + DG(18:4(6Z,9Z,12Z,15Z)/20:3(5Z,8Z,11Z)/0:0) => Cytidine monophosphate + Hydrogen Ion + PC(18:4(6Z,9Z,12Z,15Z)/20:3(5Z,8Z,11Z)); enzyme: Ethanolaminephosphotransferase 1 (SELENOI)

Proteins
Phosphatidylethanolamine N-methyltransferase (PEMT, Q7YRH6); Phosphatidylserine decarboxylase proenzyme, mitochondrial (PISD, Q58DH2); Ethanolamine-phosphate cytidylyltransferase (PCYT2, Q5EA75); Choline kinase alpha (CHKA, F1MI39); Ethanolaminephosphotransferase 1 (SELENOI, Q17QM4)

Metabolites
Adenosine diphosphate; Adenosine triphosphate; CDP-Choline; CDP-Ethanolamine; Carbon dioxide; Choline; Cytidine monophosphate; Cytidine triphosphate; DG(18:4(6Z,9Z,12Z,15Z)/20:3(5Z,8Z,11Z)/0:0); Ethanolamine; Hydrogen Ion; O-Phosphoethanolamine; PC(18:4(6Z,9Z,12Z,15Z)/20:3(5Z,8Z,11Z)); PE(18:4(6Z,9Z,12Z,15Z)/20:3(5Z,8Z,11Z)); PE-NMe(18:4(6Z,9Z,12Z,15Z)/20:3(5Z,8Z,11Z)); PE-NMe2(18:4(6Z,9Z,12Z,15Z)/20:3(5Z,8Z,11Z)); PS(18:4(6Z,9Z,12Z,15Z)/20:3(5Z,8Z,11Z)); Phosphorylcholine; Pyrophosphate; S-Adenosylhomocysteine; S-Adenosylmethionine

Summary
Phosphatidylcholines (PC) are a class of phospholipids that incorporate a phosphocholine headgroup into a diacylglycerol backbone. They are the most abundant phospholipid in eukaryotic cell membranes and has both structural and signalling roles. In eukaryotes, there exist two phosphatidylcholine biosynthesis pathways: the Kennedy pathway and the methylation pathway. The Kennedy pathway begins with the direct phosphorylation of free choline into phosphocholine followed by conversion into CDP-choline and subsequently phosphatidylcholine. It is the major synthesis route in animals. The methylation pathway involves the 3 successive methylations of phosphatidylethanolamine to form phosphatidylcholine. The first reaction of the Kennedy pathway involves the cytosol-localized enzyme choline/ethanolamine kinase catalyzing the conversion of choline into phosphocholine. Second, choline-phosphate cytidylyltransferase, localized to the endoplasmic reticulum membrane, catalyzes the conversion of phosphocholine to CDP-choline. Last, choline/ethanolaminephosphotransferase catalyzes phosphatidylcholine biosynthesis from CDP-choline. It requires either magnesium or manganese ions as cofactors. A parallel Kennedy pathway forms phosphatidylethanolamine from ethanolamine - the only difference being a different enzyme, ethanolamine-phosphate cytidylyltransferase, catalyzing the second step. Phosphatidylethanolamine is also synthesized from phosphatidylserine in the mitochondrial membrane by phosphatidylserine decarboxylase. Phosphatidylethanolamine funnels into the methylation pathway in which phosphatidylethanolamine N-methyltransferase (PEMT) then catalyzes three sequential N-methylation steps to convert phosphatidylethanolamine to phosphatidylcholine. PEMT uses S-adenosyl-L-methionine as a methyl donor.

References
PMID 16305752, PMID 19393038, PMID 6859873